One subsystem of OptFlux repository model iJN746, a genome-scale metabolic model of Pseudomonas putida KT2440: 34 reactions and 23 genes.

- 2 ATP + L-Glutamine + H2O + Bicarbonate → 2 ADP + Carbamoyl phosphate + L-Glutamate + 2 H+ + Phosphate in the cytoplasm. carbamoyl-phosphate synthase (glutamine-hydrolysing) (EC 6.3.5.5), encoded by PP_4723 and PP_4724.
- L-Aspartate + Carbamoyl phosphate → N-Carbamoyl-L-aspartate + H+ + Phosphate in the cytoplasm. aspartate carbamoyltransferase (EC 2.1.3.2), encoded by PP_4998.
- (S)-Dihydroorotate + H2O ⇌ N-Carbamoyl-L-aspartate + H+ in the cytoplasm. dihydroorotase (EC 3.5.2.3), encoded by PP_1086.
- Cytosine + H+ + H2O → Ammonium + Uracil in the cytoplasm. Cytosine deaminase (EC 3.5.4.1), encoded by PP_3189.
- Phosphate + Uridine ⇌ alpha-D-Ribose 1-phosphate + Uracil in the cytoplasm. pyrimidine-nucleoside phosphorylase (uracil) (EC 2.4.2.2, 2.4.2.3), no gene assigned.
- 5-Phospho-alpha-D-ribose 1-diphosphate + Uracil → Diphosphate + UMP in the cytoplasm. uracil phosphoribosyltransferase (EC 2.4.2.9), encoded by PP_0746.
- H2O + UMP → Phosphate + Uridine in the cytoplasm. 5'-nucleotidase (UMP) (EC 3.1.3.5), encoded by PP_1620.
- ATP + UMP ⇌ ADP + UDP in the cytoplasm. UMP kinase (EC 2.7.4.14, 2.7.4.22, 2.7.4.4), encoded by PP_1771 or PP_1593.
- ATP + CMP ⇌ ADP + CDP in the cytoplasm. cytidylate kinase (CMP) (EC 2.7.4.14, 2.7.4.25), encoded by PP_1771.
- ATP + CDP ⇌ ADP + CTP in the cytoplasm. nucleoside-diphosphate kinase (ATP:CDP) (EC 2.7.4.6), encoded by PP_0849 and PP_0849.
- CTP + H+ + H2O → Ammonium + UTP in the cytoplasm. dCTP deaminase (EC 3.5.4.13), encoded by PP_1100.
- ATP + L-Glutamine + H2O + UTP → ADP + CTP + L-Glutamate + 2 H+ + Phosphate in the cytoplasm. CTP synthase (glutamine) (EC 6.3.4.2), encoded by PP_1610.
- ATP + UDP ⇌ ADP + UTP in the cytoplasm. nucleoside-diphosphate kinase (ATP:UDP) (EC 2.7.4.6), encoded by PP_0849 and PP_0849.
- CDP + Reduced thioredoxin → dCDP + H2O + Oxidized thioredoxin in the cytoplasm. ribonucleoside-diphosphate reductase (CDP) (EC 1.17.4.1), encoded by PP_1177 and PP_1179.
- ATP + dCMP ⇌ ADP + dCDP in the cytoplasm. cytidylate kinase (dCMP) (EC 2.7.4.13, 2.7.4.14, 2.7.4.25), encoded by PP_1771.
- ATP + dCDP ⇌ ADP + dCTP in the cytoplasm. nucleoside-diphosphate kinase (ATP:dCDP) (EC 2.7.4.6), encoded by PP_0849.
- dCTP + H+ + H2O → dUTP + Ammonium in the cytoplasm. dCTP deaminase (EC 3.5.4.13), encoded by PP_1100.
- dUTP + H2O → dUMP + H+ + Diphosphate in the cytoplasm. dUTP diphosphatase (EC 3.6.1.-, 3.6.1.23, 3.6.1.9), encoded by PP_5286.
- dUMP + 5,10-Methylenetetrahydrofolate → 7,8-Dihydrofolate + dTMP in the cytoplasm. thymidylate synthase (EC 2.1.1.45), encoded by PP_5141.
- ATP + dTMP ⇌ ADP + dTDP in the cytoplasm. dTMP kinase (EC 2.7.4.12, 2.7.4.13, 2.7.4.9), encoded by PP_3363.
- ATP + dTDP ⇌ ADP + dTTP in the cytoplasm. nucleoside-diphosphate kinase (ATP:dTDP) (EC 2.7.4.6), encoded by PP_0849.
- dTMP + H2O → Phosphate + Thymidine in the cytoplasm. 5'-nucleotidase (dTMP) (EC 3.1.3.35, 3.1.3.5, 3.1.3.89), encoded by PP_1620.
- ATP + dUDP ⇌ ADP + dUTP in the cytoplasm. nucleoside-diphosphate kinase (ATP:dUDP) (EC 2.7.4.6), encoded by PP_0849.
- H+ + NADPH + Oxidized thioredoxin → NADP+ + Reduced thioredoxin in the cytoplasm. thioredoxin reductase (NADPH) (EC 1.6.4.5, 1.8.1.9), encoded by PP_0786 or PP_5069.
- Reduced thioredoxin + UDP → dUDP + H2O + Oxidized thioredoxin in the cytoplasm. ribonucleoside-diphosphate reductase (UDP) (EC 1.17.4.1), encoded by PP_1177 and PP_1179.
- (S)-Dihydroorotate + O2 ⇌ Hydrogen peroxide + Orotate in the cytoplasm. dihydoorotic acid dehydrogenase, encoded by PP_2095.
- Orotidine 5'-phosphate + Diphosphate ⇌ Orotate + 5-Phospho-alpha-D-ribose 1-diphosphate in the cytoplasm. orotate phosphoribosyltransferase (EC 2.4.2.10), encoded by PP_5291.
- H2O + UMP → Phosphate + Uridine in the periplasm. 5'-nucleotidase (UMP) (EC 3.1.3.5), encoded by PP_1414.
- dCMP + H2O → Deoxycytidine + Phosphate in the cytoplasm. 5'-nucleotidase (dCMP) (EC 3.1.3.5, 3.1.3.89), encoded by PP_1620.
- dCMP + H2O → Deoxycytidine + Phosphate in the periplasm. 5'-nucleotidase (dCMP) (EC 3.1.3.5, 3.1.3.89), encoded by PP_1414.
- CMP + H2O → Cytidine + Phosphate in the cytoplasm. 5'-nucleotidase (CMP) (EC 3.1.3.5, 3.1.3.91), encoded by PP_1620.
- CMP + H2O → Cytidine + Phosphate in the periplasm. 5'-nucleotidase (CMP) (EC 3.1.3.5, 3.1.3.91), encoded by PP_1414.
- dTMP + H2O → Phosphate + Thymidine in the periplasm. 5'-nucleotidase (dTMP) (EC 3.1.3.35, 3.1.3.5, 3.1.3.89), encoded by PP_1414.
- H+ + Orotidine 5'-phosphate → CO2 + UMP in the cytoplasm. orotidine-5'-phosphate decarboxylase (EC 4.1.1.23), encoded by PP_1815.

Subsystem: Pyrimidine Metabolism